Terpenoid backbone biosynthesis in an organism or community that the file does not name
Subsystem of SRR9222086.asm1 (Gibbons-Lab/2021_microbiome_course_data), a genome-scale metabolic model of an organism or community that the file does not name. It holds 6 reactions and 4 genes.
The model file names no subsystems; reactions are grouped by the subsystem or pathway that their identifiers have in BiGG, VMH, KEGG or MetaCyc, so a group may be only a fragment of its pathway.

1. MECDPDH4E
   2-C-methyl-D-erythritol 2,4-cyclodiphosphate + Reduced ferredoxin + H+ <-> Oxidized ferredoxin + 1-hydroxy-2-methyl-2-(E)-butenyl 4-diphosphate + H2O  (cytosol)
   Genes: k141_2_14

2. 1-hydroxy-2-methyl-2-(E)-butenyl 4-diphosphate reductase (dmpp) (DMPPS_syn), EC 1.17.1.2
   1-hydroxy-2-methyl-2-(E)-butenyl 4-diphosphate + H+ + NADPH -> Dimethylallyl diphosphate + H2O + NADP+  (cytosol)
   Genes: k141_6_41

3. 1-hydroxy-2-methyl-2-(E)-butenyl 4-diphosphate reductase (ipdp) (IPDPS_syn), EC 1.17.1.2
   1-hydroxy-2-methyl-2-(E)-butenyl 4-diphosphate + H+ + NADPH -> H2O + Isopentenyl diphosphate + NADP+  (cytosol)
   Genes: k141_6_41

4. Geranylgeranyltranstransferase (GGTT), EC 2.5.1.81
   Geranylgeranyl diphosphate + Isopentenyl diphosphate -> All trans Pentaprenyl diphosphate + Diphosphate  (cytosol)
   Genes: k141_119_11 or k141_229_75

5. Trans pentaprenyltranstransferase (PPTT), EC 2.5.1.-
   Isopentenyl diphosphate + All trans Pentaprenyl diphosphate -> All trans Hexaprenyl diphosphate + Diphosphate  (cytosol)
   Genes: k141_229_75

6. 2C-methyl-D-erythritol 2,4 cyclodiphosphate dehydratase (MECDPDH_syn)
   2-C-methyl-D-erythritol 2,4-cyclodiphosphate + NADPH -> 1-hydroxy-2-methyl-2-(E)-butenyl 4-diphosphate + H2O + NADP+  (cytosol)
   Genes: k141_2_14